Organism: Homo sapiens

Associated metabolites
PA(22:6(4Z,7Z,10Z,13Z,16Z,19Z)/20:3(5Z,8Z,14Z)-O(11S,12R)); PA(22:6(4Z,7Z,10Z,13Z,16Z,19Z)/20:3(6,8,11)-OH(5)); PA(22:6(4Z,7Z,10Z,13Z,16Z,19Z)/20:3(8Z,11Z,14Z)); PA(22:6(4Z,7Z,10Z,13Z,16Z,19Z)/20:3(8Z,11Z,14Z)-2OH(5,6)); PA(22:6(4Z,7Z,10Z,13Z,16Z,19Z)/20:3(8Z,11Z,14Z)-O(5,6)); PA(22:6(4Z,7Z,10Z,13Z,16Z,19Z)/20:4(5E,8Z,12Z,14Z)-OH(11R)); PA(22:6(4Z,7Z,10Z,13Z,16Z,19Z)/20:4(5Z,7E,11Z,14Z)-OH(9)); PA(22:6(4Z,7Z,10Z,13Z,16Z,19Z)/20:4(5Z,8Z,10E,14Z)-OH(12S)); PA(22:6(4Z,7Z,10Z,13Z,16Z,19Z)/20:4(5Z,8Z,11Z,13E)+=O(15)); PA(22:6(4Z,7Z,10Z,13Z,16Z,19Z)/20:4(5Z,8Z,11Z,13E)-OH(15S)); PA(22:6(4Z,7Z,10Z,13Z,16Z,19Z)/20:4(5Z,8Z,11Z,14Z)); PA(22:6(4Z,7Z,10Z,13Z,16Z,19Z)/20:4(5Z,8Z,11Z,14Z)-OH(16R)); PA(22:6(4Z,7Z,10Z,13Z,16Z,19Z)/20:4(5Z,8Z,11Z,14Z)-OH(17)); PA(22:6(4Z,7Z,10Z,13Z,16Z,19Z)/20:4(5Z,8Z,11Z,14Z)-OH(18R)); PA(22:6(4Z,7Z,10Z,13Z,16Z,19Z)/20:4(5Z,8Z,11Z,14Z)-OH(19S)); PA(22:6(4Z,7Z,10Z,13Z,16Z,19Z)/20:4(5Z,8Z,11Z,14Z)-OH(20)); PA(22:6(4Z,7Z,10Z,13Z,16Z,19Z)/20:4(6E,8Z,11Z,13E)-2OH(5S,15S)); PA(22:6(4Z,7Z,10Z,13Z,16Z,19Z)/20:4(6E,8Z,11Z,14Z)+=O(5)); PA(22:6(4Z,7Z,10Z,13Z,16Z,19Z)/20:4(6E,8Z,11Z,14Z)-OH(5S)); PA(22:6(4Z,7Z,10Z,13Z,16Z,19Z)/20:4(6Z,8E,10E,14Z)-2OH(5S,12R)); PA(22:6(4Z,7Z,10Z,13Z,16Z,19Z)/20:4(7E,9E,11Z,13E)-3OH(5S,6R,15S)); PA(22:6(4Z,7Z,10Z,13Z,16Z,19Z)/20:4(8Z,11Z,14Z,17Z)); PA(22:6(4Z,7Z,10Z,13Z,16Z,19Z)/20:4(8Z,11Z,14Z,17Z)-2OH(5S,6R)); PA(22:6(4Z,7Z,10Z,13Z,16Z,19Z)/20:5(5Z,8Z,10E,14Z,17Z)-OH(12)); PA(22:6(4Z,7Z,10Z,13Z,16Z,19Z)/20:5(5Z,8Z,11Z,14Z,16E)-OH(18)); PA(22:6(4Z,7Z,10Z,13Z,16Z,19Z)/20:5(5Z,8Z,11Z,14Z,16E)-OH(18R)); PA(22:6(4Z,7Z,10Z,13Z,16Z,19Z)/20:5(5Z,8Z,11Z,14Z,17Z)); PA(22:6(4Z,7Z,10Z,13Z,16Z,19Z)/20:5(6E,8Z,11Z,14Z,17Z)-OH(5)); PA(22:6(4Z,7Z,10Z,13Z,16Z,19Z)/20:5(7Z,9Z,11E,13E,17Z)-3OH(5,6,15)); PA(22:6(4Z,7Z,10Z,13Z,16Z,19Z)/22:0); PA(22:6(4Z,7Z,10Z,13Z,16Z,19Z)/22:1(13Z)); PA(22:6(4Z,7Z,10Z,13Z,16Z,19Z)/22:2(13Z,16Z)); PA(22:6(4Z,7Z,10Z,13Z,16Z,19Z)/22:4(7Z,10Z,13Z,16Z)); PA(22:6(4Z,7Z,10Z,13Z,16Z,19Z)/22:5(4Z,7Z,10Z,13Z,16Z)); PA(22:6(4Z,7Z,10Z,13Z,16Z,19Z)/22:5(4Z,7Z,10Z,13Z,19Z)-O(16,17)); PA(22:6(4Z,7Z,10Z,13Z,16Z,19Z)/22:5(7Z,10Z,13Z,16Z,19Z)); PA(22:6(4Z,7Z,10Z,13Z,16Z,19Z)/22:6(4Z,7Z,10Z,12E,16Z,19Z)-OH(14)); PA(22:6(4Z,7Z,10Z,13Z,16Z,19Z)/22:6(4Z,7Z,10Z,13E,15E,19Z)-OH(17)); PA(22:6(4Z,7Z,10Z,13Z,16Z,19Z)/22:6(4Z,7Z,10Z,13Z,16Z,19Z)); PA(22:6(4Z,7Z,10Z,13Z,16Z,19Z)/22:6(4Z,7Z,11E,13Z,15E,19Z)-2OH(10S,17)); PA(22:6(4Z,7Z,10Z,13Z,16Z,19Z)/22:6(4Z,8Z,10Z,13Z,16Z,19Z)-OH(7)); PA(22:6(4Z,7Z,10Z,13Z,16Z,19Z)/22:6(5Z,7Z,10Z,13Z,16Z,19Z)-OH(4)); PA(22:6(4Z,7Z,10Z,13Z,16Z,19Z)/22:6(5Z,8E,10Z,13Z,15E,19Z)-2OH(7S, 17S)); PA(22:6(4Z,7Z,10Z,13Z,16Z,19Z)/24:0); PA(22:6(4Z,7Z,10Z,13Z,16Z,19Z)/24:1(15Z)); PA(22:6(4Z,7Z,10Z,13Z,16Z,19Z)/5-iso PGF2VI); PA(22:6(4Z,7Z,10Z,13Z,16Z,19Z)/6 keto-PGF1alpha); PA(22:6(4Z,7Z,10Z,13Z,16Z,19Z)/LTE4); PA(22:6(4Z,7Z,10Z,13Z,16Z,19Z)/PGD1); PA(22:6(4Z,7Z,10Z,13Z,16Z,19Z)/PGD2); PA(22:6(4Z,7Z,10Z,13Z,16Z,19Z)/PGE1); PA(22:6(4Z,7Z,10Z,13Z,16Z,19Z)/PGE2); PA(22:6(4Z,7Z,10Z,13Z,16Z,19Z)/PGF1alpha); PA(22:6(4Z,7Z,10Z,13Z,16Z,19Z)/PGF2alpha); PA(22:6(4Z,7Z,10Z,13Z,16Z,19Z)/PGJ2); PA(22:6(4Z,7Z,10Z,13Z,16Z,19Z)/TXB2); PA(22:6(4Z,7Z,11E,13Z,15E,19Z)-2OH(10S,17)/10:0); PA(22:6(4Z,7Z,11E,13Z,15E,19Z)-2OH(10S,17)/12:0); PA(22:6(4Z,7Z,11E,13Z,15E,19Z)-2OH(10S,17)/13:0); PA(22:6(4Z,7Z,11E,13Z,15E,19Z)-2OH(10S,17)/14:0); PA(22:6(4Z,7Z,11E,13Z,15E,19Z)-2OH(10S,17)/14:1(9Z)); PA(22:6(4Z,7Z,11E,13Z,15E,19Z)-2OH(10S,17)/15:0); PA(22:6(4Z,7Z,11E,13Z,15E,19Z)-2OH(10S,17)/16:0); PA(22:6(4Z,7Z,11E,13Z,15E,19Z)-2OH(10S,17)/16:1(9Z)); PA(22:6(4Z,7Z,11E,13Z,15E,19Z)-2OH(10S,17)/17:0); PA(22:6(4Z,7Z,11E,13Z,15E,19Z)-2OH(10S,17)/18:0); PA(22:6(4Z,7Z,11E,13Z,15E,19Z)-2OH(10S,17)/18:1(11Z)); PA(22:6(4Z,7Z,11E,13Z,15E,19Z)-2OH(10S,17)/18:1(9Z)); PA(22:6(4Z,7Z,11E,13Z,15E,19Z)-2OH(10S,17)/18:2(9Z,11Z)); PA(22:6(4Z,7Z,11E,13Z,15E,19Z)-2OH(10S,17)/18:2(9Z,12Z)); PA(22:6(4Z,7Z,11E,13Z,15E,19Z)-2OH(10S,17)/18:3(6Z,9Z,12Z)); PA(22:6(4Z,7Z,11E,13Z,15E,19Z)-2OH(10S,17)/18:3(9Z,12Z,15Z)); PA(22:6(4Z,7Z,11E,13Z,15E,19Z)-2OH(10S,17)/18:4(6Z,9Z,12Z,15Z)); PA(22:6(4Z,7Z,11E,13Z,15E,19Z)-2OH(10S,17)/19:0); PA(22:6(4Z,7Z,11E,13Z,15E,19Z)-2OH(10S,17)/19:2(10Z,13Z)); PA(22:6(4Z,7Z,11E,13Z,15E,19Z)-2OH(10S,17)/20:0); PA(22:6(4Z,7Z,11E,13Z,15E,19Z)-2OH(10S,17)/20:1(11Z)); PA(22:6(4Z,7Z,11E,13Z,15E,19Z)-2OH(10S,17)/20:2(11Z,14Z)); PA(22:6(4Z,7Z,11E,13Z,15E,19Z)-2OH(10S,17)/20:3(5Z,8Z,11Z)); PA(22:6(4Z,7Z,11E,13Z,15E,19Z)-2OH(10S,17)/20:3(8Z,11Z,14Z)); PA(22:6(4Z,7Z,11E,13Z,15E,19Z)-2OH(10S,17)/20:4(5Z,8Z,11Z,14Z)); PA(22:6(4Z,7Z,11E,13Z,15E,19Z)-2OH(10S,17)/20:4(8Z,11Z,14Z,17Z)); PA(22:6(4Z,7Z,11E,13Z,15E,19Z)-2OH(10S,17)/20:5(5Z,8Z,11Z,14Z,17Z)); PA(22:6(4Z,7Z,11E,13Z,15E,19Z)-2OH(10S,17)/21:0); PA(22:6(4Z,7Z,11E,13Z,15E,19Z)-2OH(10S,17)/22:0); PA(22:6(4Z,7Z,11E,13Z,15E,19Z)-2OH(10S,17)/22:1(13Z)); PA(22:6(4Z,7Z,11E,13Z,15E,19Z)-2OH(10S,17)/22:2(13Z,16Z)); PA(22:6(4Z,7Z,11E,13Z,15E,19Z)-2OH(10S,17)/22:4(7Z,10Z,13Z,16Z)); PA(22:6(4Z,7Z,11E,13Z,15E,19Z)-2OH(10S,17)/22:5(4Z,7Z,10Z,13Z,16Z)); PA(22:6(4Z,7Z,11E,13Z,15E,19Z)-2OH(10S,17)/22:5(7Z,10Z,13Z,16Z,19Z)); PA(22:6(4Z,7Z,11E,13Z,15E,19Z)-2OH(10S,17)/22:6(4Z,7Z,10Z,13Z,16Z,19Z)); PA(22:6(4Z,7Z,11E,13Z,15E,19Z)-2OH(10S,17)/24:0); PA(22:6(4Z,7Z,11E,13Z,15E,19Z)-2OH(10S,17)/24:1(15Z)); PA(22:6(4Z,7Z,11E,13Z,15E,19Z)-2OH(10S,17)/2:0); PA(22:6(4Z,7Z,11E,13Z,15E,19Z)-2OH(10S,17)/8:0); PA(22:6(4Z,7Z,11E,13Z,15E,19Z)-2OH(10S,17)/a-13:0); PA(22:6(4Z,7Z,11E,13Z,15E,19Z)-2OH(10S,17)/a-15:0); PA(22:6(4Z,7Z,11E,13Z,15E,19Z)-2OH(10S,17)/a-17:0); PA(22:6(4Z,7Z,11E,13Z,15E,19Z)-2OH(10S,17)/a-21:0); PA(22:6(4Z,7Z,11E,13Z,15E,19Z)-2OH(10S,17)/a-25:0); PA(22:6(4Z,7Z,11E,13Z,15E,19Z)-2OH(10S,17)/i-12:0); PA(22:6(4Z,7Z,11E,13Z,15E,19Z)-2OH(10S,17)/i-13:0); PA(22:6(4Z,7Z,11E,13Z,15E,19Z)-2OH(10S,17)/i-14:0); PA(22:6(4Z,7Z,11E,13Z,15E,19Z)-2OH(10S,17)/i-15:0); PA(22:6(4Z,7Z,11E,13Z,15E,19Z)-2OH(10S,17)/i-16:0); PA(22:6(4Z,7Z,11E,13Z,15E,19Z)-2OH(10S,17)/i-17:0); PA(22:6(4Z,7Z,11E,13Z,15E,19Z)-2OH(10S,17)/i-18:0); PA(22:6(4Z,7Z,11E,13Z,15E,19Z)-2OH(10S,17)/i-19:0); PA(22:6(4Z,7Z,11E,13Z,15E,19Z)-2OH(10S,17)/i-20:0); PA(22:6(4Z,7Z,11E,13Z,15E,19Z)-2OH(10S,17)/i-21:0); PA(22:6(4Z,7Z,11E,13Z,15E,19Z)-2OH(10S,17)/i-22:0); PA(22:6(4Z,7Z,11E,13Z,15E,19Z)-2OH(10S,17)/i-24:0); PA(22:6(4Z,7Z,11E,13Z,15E,19Z)-2OH(10S,17)/P-16:0); PA(22:6(4Z,8Z,10Z,13Z,16Z,19Z)-OH(7)/10:0); PA(22:6(4Z,8Z,10Z,13Z,16Z,19Z)-OH(7)/12:0); PA(22:6(4Z,8Z,10Z,13Z,16Z,19Z)-OH(7)/13:0); PA(22:6(4Z,8Z,10Z,13Z,16Z,19Z)-OH(7)/14:0); PA(22:6(4Z,8Z,10Z,13Z,16Z,19Z)-OH(7)/14:1(9Z)); PA(22:6(4Z,8Z,10Z,13Z,16Z,19Z)-OH(7)/15:0); PA(22:6(4Z,8Z,10Z,13Z,16Z,19Z)-OH(7)/16:0); PA(22:6(4Z,8Z,10Z,13Z,16Z,19Z)-OH(7)/16:1(9Z)); PA(22:6(4Z,8Z,10Z,13Z,16Z,19Z)-OH(7)/17:0); PA(22:6(4Z,8Z,10Z,13Z,16Z,19Z)-OH(7)/18:0); PA(22:6(4Z,8Z,10Z,13Z,16Z,19Z)-OH(7)/18:1(11Z)); PA(22:6(4Z,8Z,10Z,13Z,16Z,19Z)-OH(7)/18:1(9Z)); PA(22:6(4Z,8Z,10Z,13Z,16Z,19Z)-OH(7)/18:2(9Z,11Z)); PA(22:6(4Z,8Z,10Z,13Z,16Z,19Z)-OH(7)/18:2(9Z,12Z)); PA(22:6(4Z,8Z,10Z,13Z,16Z,19Z)-OH(7)/18:3(6Z,9Z,12Z)); PA(22:6(4Z,8Z,10Z,13Z,16Z,19Z)-OH(7)/18:3(9Z,12Z,15Z)); PA(22:6(4Z,8Z,10Z,13Z,16Z,19Z)-OH(7)/18:4(6Z,9Z,12Z,15Z)); PA(22:6(4Z,8Z,10Z,13Z,16Z,19Z)-OH(7)/19:0); PA(22:6(4Z,8Z,10Z,13Z,16Z,19Z)-OH(7)/19:2(10Z,13Z)); PA(22:6(4Z,8Z,10Z,13Z,16Z,19Z)-OH(7)/20:0); PA(22:6(4Z,8Z,10Z,13Z,16Z,19Z)-OH(7)/20:1(11Z)); PA(22:6(4Z,8Z,10Z,13Z,16Z,19Z)-OH(7)/20:2(11Z,14Z)); PA(22:6(4Z,8Z,10Z,13Z,16Z,19Z)-OH(7)/20:3(5Z,8Z,11Z)); PA(22:6(4Z,8Z,10Z,13Z,16Z,19Z)-OH(7)/20:3(8Z,11Z,14Z)); PA(22:6(4Z,8Z,10Z,13Z,16Z,19Z)-OH(7)/20:4(5Z,8Z,11Z,14Z)); PA(22:6(4Z,8Z,10Z,13Z,16Z,19Z)-OH(7)/20:4(8Z,11Z,14Z,17Z)); PA(22:6(4Z,8Z,10Z,13Z,16Z,19Z)-OH(7)/20:5(5Z,8Z,11Z,14Z,17Z)); PA(22:6(4Z,8Z,10Z,13Z,16Z,19Z)-OH(7)/21:0); PA(22:6(4Z,8Z,10Z,13Z,16Z,19Z)-OH(7)/22:0); PA(22:6(4Z,8Z,10Z,13Z,16Z,19Z)-OH(7)/22:1(13Z)); PA(22:6(4Z,8Z,10Z,13Z,16Z,19Z)-OH(7)/22:2(13Z,16Z)); PA(22:6(4Z,8Z,10Z,13Z,16Z,19Z)-OH(7)/22:4(7Z,10Z,13Z,16Z)); PA(22:6(4Z,8Z,10Z,13Z,16Z,19Z)-OH(7)/22:5(4Z,7Z,10Z,13Z,16Z)); PA(22:6(4Z,8Z,10Z,13Z,16Z,19Z)-OH(7)/22:5(7Z,10Z,13Z,16Z,19Z)); PA(22:6(4Z,8Z,10Z,13Z,16Z,19Z)-OH(7)/22:6(4Z,7Z,10Z,13Z,16Z,19Z)); PA(22:6(4Z,8Z,10Z,13Z,16Z,19Z)-OH(7)/24:0); PA(22:6(4Z,8Z,10Z,13Z,16Z,19Z)-OH(7)/24:1(15Z)); PA(22:6(4Z,8Z,10Z,13Z,16Z,19Z)-OH(7)/2:0); PA(22:6(4Z,8Z,10Z,13Z,16Z,19Z)-OH(7)/8:0); PA(22:6(4Z,8Z,10Z,13Z,16Z,19Z)-OH(7)/a-13:0); PA(22:6(4Z,8Z,10Z,13Z,16Z,19Z)-OH(7)/a-15:0); PA(22:6(4Z,8Z,10Z,13Z,16Z,19Z)-OH(7)/a-17:0); PA(22:6(4Z,8Z,10Z,13Z,16Z,19Z)-OH(7)/a-21:0); PA(22:6(4Z,8Z,10Z,13Z,16Z,19Z)-OH(7)/a-25:0); PA(22:6(4Z,8Z,10Z,13Z,16Z,19Z)-OH(7)/i-12:0); PA(22:6(4Z,8Z,10Z,13Z,16Z,19Z)-OH(7)/i-13:0); PA(22:6(4Z,8Z,10Z,13Z,16Z,19Z)-OH(7)/i-14:0); PA(22:6(4Z,8Z,10Z,13Z,16Z,19Z)-OH(7)/i-15:0); PA(22:6(4Z,8Z,10Z,13Z,16Z,19Z)-OH(7)/i-16:0); PA(22:6(4Z,8Z,10Z,13Z,16Z,19Z)-OH(7)/i-17:0); PA(22:6(4Z,8Z,10Z,13Z,16Z,19Z)-OH(7)/i-18:0); PA(22:6(4Z,8Z,10Z,13Z,16Z,19Z)-OH(7)/i-19:0); PA(22:6(4Z,8Z,10Z,13Z,16Z,19Z)-OH(7)/i-20:0); PA(22:6(4Z,8Z,10Z,13Z,16Z,19Z)-OH(7)/i-21:0); PA(22:6(4Z,8Z,10Z,13Z,16Z,19Z)-OH(7)/i-22:0); PA(22:6(4Z,8Z,10Z,13Z,16Z,19Z)-OH(7)/i-24:0); PA(22:6(4Z,8Z,10Z,13Z,16Z,19Z)-OH(7)/P-16:0); PA(22:6(5Z,7Z,10Z,13Z,16Z,19Z)-OH(4)/10:0); PA(22:6(5Z,7Z,10Z,13Z,16Z,19Z)-OH(4)/12:0); PA(22:6(5Z,7Z,10Z,13Z,16Z,19Z)-OH(4)/13:0); PA(22:6(5Z,7Z,10Z,13Z,16Z,19Z)-OH(4)/14:0); PA(22:6(5Z,7Z,10Z,13Z,16Z,19Z)-OH(4)/14:1(9Z)); PA(22:6(5Z,7Z,10Z,13Z,16Z,19Z)-OH(4)/15:0); PA(22:6(5Z,7Z,10Z,13Z,16Z,19Z)-OH(4)/16:0); PA(22:6(5Z,7Z,10Z,13Z,16Z,19Z)-OH(4)/16:1(9Z)); PA(22:6(5Z,7Z,10Z,13Z,16Z,19Z)-OH(4)/17:0); PA(22:6(5Z,7Z,10Z,13Z,16Z,19Z)-OH(4)/18:0); PA(22:6(5Z,7Z,10Z,13Z,16Z,19Z)-OH(4)/18:1(11Z)); PA(22:6(5Z,7Z,10Z,13Z,16Z,19Z)-OH(4)/18:1(9Z)); PA(22:6(5Z,7Z,10Z,13Z,16Z,19Z)-OH(4)/18:2(9Z,11Z)); PA(22:6(5Z,7Z,10Z,13Z,16Z,19Z)-OH(4)/18:2(9Z,12Z)); PA(22:6(5Z,7Z,10Z,13Z,16Z,19Z)-OH(4)/18:3(6Z,9Z,12Z)); PA(22:6(5Z,7Z,10Z,13Z,16Z,19Z)-OH(4)/18:3(9Z,12Z,15Z)); PA(22:6(5Z,7Z,10Z,13Z,16Z,19Z)-OH(4)/18:4(6Z,9Z,12Z,15Z)); PA(22:6(5Z,7Z,10Z,13Z,16Z,19Z)-OH(4)/19:0); PA(22:6(5Z,7Z,10Z,13Z,16Z,19Z)-OH(4)/19:2(10Z,13Z)); PA(22:6(5Z,7Z,10Z,13Z,16Z,19Z)-OH(4)/20:0); PA(22:6(5Z,7Z,10Z,13Z,16Z,19Z)-OH(4)/20:1(11Z)); PA(22:6(5Z,7Z,10Z,13Z,16Z,19Z)-OH(4)/20:2(11Z,14Z)); PA(22:6(5Z,7Z,10Z,13Z,16Z,19Z)-OH(4)/20:3(5Z,8Z,11Z)); PA(22:6(5Z,7Z,10Z,13Z,16Z,19Z)-OH(4)/20:3(8Z,11Z,14Z)); PA(22:6(5Z,7Z,10Z,13Z,16Z,19Z)-OH(4)/20:4(5Z,8Z,11Z,14Z)); PA(22:6(5Z,7Z,10Z,13Z,16Z,19Z)-OH(4)/20:4(8Z,11Z,14Z,17Z)); PA(22:6(5Z,7Z,10Z,13Z,16Z,19Z)-OH(4)/20:5(5Z,8Z,11Z,14Z,17Z)); PA(22:6(5Z,7Z,10Z,13Z,16Z,19Z)-OH(4)/21:0); PA(22:6(5Z,7Z,10Z,13Z,16Z,19Z)-OH(4)/22:0); PA(22:6(5Z,7Z,10Z,13Z,16Z,19Z)-OH(4)/22:1(13Z)); PA(22:6(5Z,7Z,10Z,13Z,16Z,19Z)-OH(4)/22:2(13Z,16Z)); PA(22:6(5Z,7Z,10Z,13Z,16Z,19Z)-OH(4)/22:4(7Z,10Z,13Z,16Z)); PA(22:6(5Z,7Z,10Z,13Z,16Z,19Z)-OH(4)/22:5(4Z,7Z,10Z,13Z,16Z)); PA(22:6(5Z,7Z,10Z,13Z,16Z,19Z)-OH(4)/22:5(7Z,10Z,13Z,16Z,19Z)); PA(22:6(5Z,7Z,10Z,13Z,16Z,19Z)-OH(4)/22:6(4Z,7Z,10Z,13Z,16Z,19Z)); PA(22:6(5Z,7Z,10Z,13Z,16Z,19Z)-OH(4)/24:0); PA(22:6(5Z,7Z,10Z,13Z,16Z,19Z)-OH(4)/24:1(15Z)); PA(22:6(5Z,7Z,10Z,13Z,16Z,19Z)-OH(4)/8:0); PA(22:6(5Z,7Z,10Z,13Z,16Z,19Z)-OH(4)/a-13:0); PA(22:6(5Z,7Z,10Z,13Z,16Z,19Z)-OH(4)/a-15:0); PA(22:6(5Z,7Z,10Z,13Z,16Z,19Z)-OH(4)/a-17:0); PA(22:6(5Z,7Z,10Z,13Z,16Z,19Z)-OH(4)/a-21:0); PA(22:6(5Z,7Z,10Z,13Z,16Z,19Z)-OH(4)/a-25:0); PA(22:6(5Z,7Z,10Z,13Z,16Z,19Z)-OH(4)/i-12:0); PA(22:6(5Z,7Z,10Z,13Z,16Z,19Z)-OH(4)/i-13:0); PA(22:6(5Z,7Z,10Z,13Z,16Z,19Z)-OH(4)/i-14:0); PA(22:6(5Z,7Z,10Z,13Z,16Z,19Z)-OH(4)/i-15:0); PA(22:6(5Z,7Z,10Z,13Z,16Z,19Z)-OH(4)/i-16:0); PA(22:6(5Z,7Z,10Z,13Z,16Z,19Z)-OH(4)/i-17:0); PA(22:6(5Z,7Z,10Z,13Z,16Z,19Z)-OH(4)/i-18:0); PA(22:6(5Z,7Z,10Z,13Z,16Z,19Z)-OH(4)/i-19:0); PA(22:6(5Z,7Z,10Z,13Z,16Z,19Z)-OH(4)/i-20:0); PA(22:6(5Z,7Z,10Z,13Z,16Z,19Z)-OH(4)/i-21:0); PA(22:6(5Z,7Z,10Z,13Z,16Z,19Z)-OH(4)/i-22:0); PA(22:6(5Z,7Z,10Z,13Z,16Z,19Z)-OH(4)/i-24:0); PA(22:6(5Z,7Z,10Z,13Z,16Z,19Z)-OH(4)/P-16:0); PA(22:6(5Z,8E,10Z,13Z,15E,19Z)-2OH(7S, 17S)/10:0); PA(22:6(5Z,8E,10Z,13Z,15E,19Z)-2OH(7S, 17S)/12:0); PA(22:6(5Z,8E,10Z,13Z,15E,19Z)-2OH(7S, 17S)/13:0); PA(22:6(5Z,8E,10Z,13Z,15E,19Z)-2OH(7S, 17S)/14:0); PA(22:6(5Z,8E,10Z,13Z,15E,19Z)-2OH(7S, 17S)/14:1(9Z)); PA(22:6(5Z,8E,10Z,13Z,15E,19Z)-2OH(7S, 17S)/15:0); PA(22:6(5Z,8E,10Z,13Z,15E,19Z)-2OH(7S, 17S)/16:0); PA(22:6(5Z,8E,10Z,13Z,15E,19Z)-2OH(7S, 17S)/16:1(9Z)); PA(22:6(5Z,8E,10Z,13Z,15E,19Z)-2OH(7S, 17S)/17:0); PA(22:6(5Z,8E,10Z,13Z,15E,19Z)-2OH(7S, 17S)/18:0); PA(22:6(5Z,8E,10Z,13Z,15E,19Z)-2OH(7S, 17S)/18:1(11Z)); PA(22:6(5Z,8E,10Z,13Z,15E,19Z)-2OH(7S, 17S)/18:1(9Z)); PA(22:6(5Z,8E,10Z,13Z,15E,19Z)-2OH(7S, 17S)/18:2(9Z,11Z)); PA(22:6(5Z,8E,10Z,13Z,15E,19Z)-2OH(7S, 17S)/18:2(9Z,12Z)); PA(22:6(5Z,8E,10Z,13Z,15E,19Z)-2OH(7S, 17S)/18:3(6Z,9Z,12Z)); PA(22:6(5Z,8E,10Z,13Z,15E,19Z)-2OH(7S, 17S)/18:3(9Z,12Z,15Z)); PA(22:6(5Z,8E,10Z,13Z,15E,19Z)-2OH(7S, 17S)/18:4(6Z,9Z,12Z,15Z)); PA(22:6(5Z,8E,10Z,13Z,15E,19Z)-2OH(7S, 17S)/19:0); PA(22:6(5Z,8E,10Z,13Z,15E,19Z)-2OH(7S, 17S)/19:2(10Z,13Z)); PA(22:6(5Z,8E,10Z,13Z,15E,19Z)-2OH(7S, 17S)/20:0); PA(22:6(5Z,8E,10Z,13Z,15E,19Z)-2OH(7S, 17S)/20:1(11Z)); PA(22:6(5Z,8E,10Z,13Z,15E,19Z)-2OH(7S, 17S)/20:2(11Z,14Z)); PA(22:6(5Z,8E,10Z,13Z,15E,19Z)-2OH(7S, 17S)/20:3(5Z,8Z,11Z)); PA(22:6(5Z,8E,10Z,13Z,15E,19Z)-2OH(7S, 17S)/20:3(8Z,11Z,14Z)); PA(22:6(5Z,8E,10Z,13Z,15E,19Z)-2OH(7S, 17S)/20:4(5Z,8Z,11Z,14Z)); PA(22:6(5Z,8E,10Z,13Z,15E,19Z)-2OH(7S, 17S)/20:4(8Z,11Z,14Z,17Z)); PA(22:6(5Z,8E,10Z,13Z,15E,19Z)-2OH(7S, 17S)/20:5(5Z,8Z,11Z,14Z,17Z)); PA(22:6(5Z,8E,10Z,13Z,15E,19Z)-2OH(7S, 17S)/21:0); PA(22:6(5Z,8E,10Z,13Z,15E,19Z)-2OH(7S, 17S)/22:0); PA(22:6(5Z,8E,10Z,13Z,15E,19Z)-2OH(7S, 17S)/22:1(13Z)); PA(22:6(5Z,8E,10Z,13Z,15E,19Z)-2OH(7S, 17S)/22:2(13Z,16Z)); PA(22:6(5Z,8E,10Z,13Z,15E,19Z)-2OH(7S, 17S)/22:4(7Z,10Z,13Z,16Z)); PA(22:6(5Z,8E,10Z,13Z,15E,19Z)-2OH(7S, 17S)/22:5(4Z,7Z,10Z,13Z,16Z)); PA(22:6(5Z,8E,10Z,13Z,15E,19Z)-2OH(7S, 17S)/22:5(7Z,10Z,13Z,16Z,19Z)); PA(22:6(5Z,8E,10Z,13Z,15E,19Z)-2OH(7S, 17S)/22:6(4Z,7Z,10Z,13Z,16Z,19Z)); PA(22:6(5Z,8E,10Z,13Z,15E,19Z)-2OH(7S, 17S)/24:0); PA(22:6(5Z,8E,10Z,13Z,15E,19Z)-2OH(7S, 17S)/24:1(15Z)); PA(22:6(5Z,8E,10Z,13Z,15E,19Z)-2OH(7S, 17S)/2:0); PA(22:6(5Z,8E,10Z,13Z,15E,19Z)-2OH(7S, 17S)/8:0); PA(22:6(5Z,8E,10Z,13Z,15E,19Z)-2OH(7S, 17S)/a-13:0); PA(22:6(5Z,8E,10Z,13Z,15E,19Z)-2OH(7S, 17S)/a-15:0); PA(22:6(5Z,8E,10Z,13Z,15E,19Z)-2OH(7S, 17S)/a-17:0); PA(22:6(5Z,8E,10Z,13Z,15E,19Z)-2OH(7S, 17S)/a-21:0); PA(22:6(5Z,8E,10Z,13Z,15E,19Z)-2OH(7S, 17S)/a-25:0); PA(22:6(5Z,8E,10Z,13Z,15E,19Z)-2OH(7S, 17S)/i-12:0); PA(22:6(5Z,8E,10Z,13Z,15E,19Z)-2OH(7S, 17S)/i-13:0); PA(22:6(5Z,8E,10Z,13Z,15E,19Z)-2OH(7S, 17S)/i-14:0); PA(22:6(5Z,8E,10Z,13Z,15E,19Z)-2OH(7S, 17S)/i-15:0); PA(22:6(5Z,8E,10Z,13Z,15E,19Z)-2OH(7S, 17S)/i-16:0); PA(22:6(5Z,8E,10Z,13Z,15E,19Z)-2OH(7S, 17S)/i-17:0); PA(22:6(5Z,8E,10Z,13Z,15E,19Z)-2OH(7S, 17S)/i-18:0); PA(22:6(5Z,8E,10Z,13Z,15E,19Z)-2OH(7S, 17S)/i-19:0); PA(22:6(5Z,8E,10Z,13Z,15E,19Z)-2OH(7S, 17S)/i-20:0); PA(22:6(5Z,8E,10Z,13Z,15E,19Z)-2OH(7S, 17S)/i-21:0); PA(22:6(5Z,8E,10Z,13Z,15E,19Z)-2OH(7S, 17S)/i-22:0); PA(22:6(5Z,8E,10Z,13Z,15E,19Z)-2OH(7S, 17S)/i-24:0); PA(22:6(5Z,8E,10Z,13Z,15E,19Z)-2OH(7S, 17S)/P-16:0); PA(24:0/14:0); PA(24:0/14:1(9Z)); PA(24:0/15:0); PA(24:0/16:0); PA(24:0/16:1(9Z)); PA(24:0/18:0); PA(24:0/18:1(11Z)); PA(24:0/18:1(12Z)-2OH(9,10)); PA(24:0/18:1(12Z)-O(9S,10R)); PA(24:0/18:1(9Z)); PA(24:0/18:1(9Z)-O(12,13)); PA(24:0/18:2(10E,12Z)+=O(9)); PA(24:0/18:2(9Z,11E)+=O(13)); PA(24:0/18:2(9Z,12Z)); PA(24:0/18:3(10,12,15)-OH(9)); PA(24:0/18:3(6Z,9Z,12Z)); PA(24:0/18:3(9,11,15)-OH(13)); PA(24:0/18:3(9Z,12Z,15Z)); PA(24:0/18:4(6Z,9Z,12Z,15Z)); PA(24:0/20:0); PA(24:0/20:1(11Z)); PA(24:0/20:2(11Z,14Z)); PA(24:0/20:3(5Z,11Z,14Z)-O(8,9)); PA(24:0/20:3(5Z,8Z,11Z)); PA(24:0/20:3(5Z,8Z,11Z)-O(14R,15S)); PA(24:0/20:3(5Z,8Z,14Z)-O(11S,12R)); PA(24:0/20:3(6,8,11)-OH(5)); PA(24:0/20:3(8Z,11Z,14Z)); PA(24:0/20:3(8Z,11Z,14Z)-2OH(5,6)); PA(24:0/20:3(8Z,11Z,14Z)-O(5,6)); PA(24:0/20:4(5E,8Z,12Z,14Z)-OH(11R)); PA(24:0/20:4(5Z,7E,11Z,14Z)-OH(9)); PA(24:0/20:4(5Z,8Z,10E,14Z)-OH(12S)); PA(24:0/20:4(5Z,8Z,11Z,13E)+=O(15)); PA(24:0/20:4(5Z,8Z,11Z,13E)-OH(15S)); PA(24:0/20:4(5Z,8Z,11Z,14Z)); PA(24:0/20:4(5Z,8Z,11Z,14Z)-OH(16R)); PA(24:0/20:4(5Z,8Z,11Z,14Z)-OH(17)); PA(24:0/20:4(5Z,8Z,11Z,14Z)-OH(18R)); PA(24:0/20:4(5Z,8Z,11Z,14Z)-OH(19S)); PA(24:0/20:4(5Z,8Z,11Z,14Z)-OH(20)); PA(24:0/20:4(6E,8Z,11Z,13E)-2OH(5S,15S)); PA(24:0/20:4(6E,8Z,11Z,14Z)+=O(5)); PA(24:0/20:4(6E,8Z,11Z,14Z)-OH(5S)); PA(24:0/20:4(6Z,8E,10E,14Z)-2OH(5S,12R)); PA(24:0/20:4(7E,9E,11Z,13E)-3OH(5S,6R,15S)); PA(24:0/20:4(8Z,11Z,14Z,17Z)); PA(24:0/20:4(8Z,11Z,14Z,17Z)-2OH(5S,6R)); PA(24:0/20:5(5Z,8Z,10E,14Z,17Z)-OH(12)); PA(24:0/20:5(5Z,8Z,11Z,14Z,16E)-OH(18)); PA(24:0/20:5(5Z,8Z,11Z,14Z,16E)-OH(18R)); PA(24:0/20:5(5Z,8Z,11Z,14Z,17Z)); PA(24:0/20:5(6E,8Z,11Z,14Z,17Z)-OH(5)); PA(24:0/20:5(7Z,9Z,11E,13E,17Z)-3OH(5,6,15)); PA(24:0/22:0); PA(24:0/22:1(13Z)); PA(24:0/22:2(13Z,16Z)); PA(24:0/22:4(7Z,10Z,13Z,16Z)); PA(24:0/22:5(4Z,7Z,10Z,13Z,16Z)); PA(24:0/22:5(4Z,7Z,10Z,13Z,19Z)-O(16,17)); PA(24:0/22:5(7Z,10Z,13Z,16Z,19Z)); PA(24:0/22:6(4Z,7Z,10Z,12E,16Z,19Z)-OH(14)); PA(24:0/22:6(4Z,7Z,10Z,13E,15E,19Z)-OH(17)); PA(24:0/22:6(4Z,7Z,10Z,13Z,16Z,19Z)); PA(24:0/22:6(4Z,7Z,11E,13Z,15E,19Z)-2OH(10S,17)); PA(24:0/22:6(4Z,8Z,10Z,13Z,16Z,19Z)-OH(7)); PA(24:0/22:6(5Z,7Z,10Z,13Z,16Z,19Z)-OH(4)); PA(24:0/22:6(5Z,8E,10Z,13Z,15E,19Z)-2OH(7S, 17S)); PA(24:0/24:0); PA(24:0/24:1(15Z)); PA(24:0/5-iso PGF2VI); PA(24:0/6 keto-PGF1alpha); PA(24:0/LTE4); PA(24:0/PGD1); PA(24:0/PGD2); PA(24:0/PGE1); PA(24:0/PGE2); PA(24:0/PGF1alpha); PA(24:0/PGF2alpha); PA(24:0/PGJ2); PA(24:0/TXB2); PA(24:1(15Z)/14:0); PA(24:1(15Z)/14:1(9Z)); PA(24:1(15Z)/15:0); PA(24:1(15Z)/16:0); PA(24:1(15Z)/16:1(9Z)); PA(24:1(15Z)/18:0); PA(24:1(15Z)/18:1(11Z)); PA(24:1(15Z)/18:1(12Z)-2OH(9,10)); PA(24:1(15Z)/18:1(12Z)-O(9S,10R)); PA(24:1(15Z)/18:1(9Z)); PA(24:1(15Z)/18:1(9Z)-O(12,13)); PA(24:1(15Z)/18:2(10E,12Z)+=O(9)); PA(24:1(15Z)/18:2(9Z,11E)+=O(13)); PA(24:1(15Z)/18:2(9Z,12Z)); PA(24:1(15Z)/18:3(10,12,15)-OH(9)); PA(24:1(15Z)/18:3(6Z,9Z,12Z)); PA(24:1(15Z)/18:3(9,11,15)-OH(13)); PA(24:1(15Z)/18:3(9Z,12Z,15Z)); PA(24:1(15Z)/18:4(6Z,9Z,12Z,15Z)); PA(24:1(15Z)/20:0); PA(24:1(15Z)/20:1(11Z)); PA(24:1(15Z)/20:2(11Z,14Z)); PA(24:1(15Z)/20:3(5Z,11Z,14Z)-O(8,9)); PA(24:1(15Z)/20:3(5Z,8Z,11Z)); PA(24:1(15Z)/20:3(5Z,8Z,11Z)-O(14R,15S)); PA(24:1(15Z)/20:3(5Z,8Z,14Z)-O(11S,12R)); PA(24:1(15Z)/20:3(6,8,11)-OH(5)); PA(24:1(15Z)/20:3(8Z,11Z,14Z)); PA(24:1(15Z)/20:3(8Z,11Z,14Z)-2OH(5,6)); PA(24:1(15Z)/20:3(8Z,11Z,14Z)-O(5,6)); PA(24:1(15Z)/20:4(5E,8Z,12Z,14Z)-OH(11R)); PA(24:1(15Z)/20:4(5Z,7E,11Z,14Z)-OH(9)); PA(24:1(15Z)/20:4(5Z,8Z,10E,14Z)-OH(12S)); PA(24:1(15Z)/20:4(5Z,8Z,11Z,13E)+=O(15)); PA(24:1(15Z)/20:4(5Z,8Z,11Z,13E)-OH(15S)); PA(24:1(15Z)/20:4(5Z,8Z,11Z,14Z)); PA(24:1(15Z)/20:4(5Z,8Z,11Z,14Z)-OH(16R)); PA(24:1(15Z)/20:4(5Z,8Z,11Z,14Z)-OH(17)); PA(24:1(15Z)/20:4(5Z,8Z,11Z,14Z)-OH(18R)); PA(24:1(15Z)/20:4(5Z,8Z,11Z,14Z)-OH(19S)); PA(24:1(15Z)/20:4(5Z,8Z,11Z,14Z)-OH(20)); PA(24:1(15Z)/20:4(6E,8Z,11Z,13E)-2OH(5S,15S)); PA(24:1(15Z)/20:4(6E,8Z,11Z,14Z)+=O(5)); PA(24:1(15Z)/20:4(6E,8Z,11Z,14Z)-OH(5S)); PA(24:1(15Z)/20:4(6Z,8E,10E,14Z)-2OH(5S,12R)); PA(24:1(15Z)/20:4(7E,9E,11Z,13E)-3OH(5S,6R,15S)); PA(24:1(15Z)/20:4(8Z,11Z,14Z,17Z)); PA(24:1(15Z)/20:4(8Z,11Z,14Z,17Z)-2OH(5S,6R)); PA(24:1(15Z)/20:5(5Z,8Z,10E,14Z,17Z)-OH(12)); PA(24:1(15Z)/20:5(5Z,8Z,11Z,14Z,16E)-OH(18)); PA(24:1(15Z)/20:5(5Z,8Z,11Z,14Z,16E)-OH(18R)); PA(24:1(15Z)/20:5(5Z,8Z,11Z,14Z,17Z)); PA(24:1(15Z)/20:5(6E,8Z,11Z,14Z,17Z)-OH(5)); PA(24:1(15Z)/20:5(7Z,9Z,11E,13E,17Z)-3OH(5,6,15)); PA(24:1(15Z)/22:0); PA(24:1(15Z)/22:1(13Z)); PA(24:1(15Z)/22:2(13Z,16Z)); PA(24:1(15Z)/22:4(7Z,10Z,13Z,16Z)); PA(24:1(15Z)/22:5(4Z,7Z,10Z,13Z,16Z)); PA(24:1(15Z)/22:5(4Z,7Z,10Z,13Z,19Z)-O(16,17)); PA(24:1(15Z)/22:5(7Z,10Z,13Z,16Z,19Z)); PA(24:1(15Z)/22:6(4Z,7Z,10Z,12E,16Z,19Z)-OH(14)); PA(24:1(15Z)/22:6(4Z,7Z,10Z,13E,15E,19Z)-OH(17)); PA(24:1(15Z)/22:6(4Z,7Z,10Z,13Z,16Z,19Z)); PA(24:1(15Z)/22:6(4Z,7Z,11E,13Z,15E,19Z)-2OH(10S,17)); PA(24:1(15Z)/22:6(4Z,8Z,10Z,13Z,16Z,19Z)-OH(7)); PA(24:1(15Z)/22:6(5Z,7Z,10Z,13Z,16Z,19Z)-OH(4)); PA(24:1(15Z)/22:6(5Z,8E,10Z,13Z,15E,19Z)-2OH(7S, 17S)); PA(24:1(15Z)/24:0); PA(24:1(15Z)/24:1(15Z)); PA(24:1(15Z)/5-iso PGF2VI); PA(24:1(15Z)/6 keto-PGF1alpha); PA(24:1(15Z)/LTE4); PA(24:1(15Z)/PGD1); PA(24:1(15Z)/PGD2); PA(24:1(15Z)/PGE1); PA(24:1(15Z)/PGE2); PA(24:1(15Z)/PGF1alpha); PA(24:1(15Z)/PGF2alpha); PA(24:1(15Z)/PGJ2); PA(24:1(15Z)/TXB2); PA(2:0/18:1(12Z)-2OH(9,10)); PA(2:0/18:1(12Z)-O(9S,10R)); PA(2:0/18:1(9Z)-O(12,13)); PA(2:0/18:2(10E,12Z)+=O(9)); PA(2:0/18:2(9Z,11E)+=O(13)); PA(2:0/18:3(10,12,15)-OH(9)); PA(2:0/18:3(9,11,15)-OH(13)); PA(2:0/20:3(5Z,11Z,14Z)-O(8,9)); PA(2:0/20:3(5Z,8Z,11Z)-O(14R,15S)); PA(2:0/20:3(5Z,8Z,14Z)-O(11S,12R)); PA(2:0/20:3(6,8,11)-OH(5)); PA(2:0/20:3(8Z,11Z,14Z)-2OH(5,6)); PA(2:0/20:3(8Z,11Z,14Z)-O(5,6)); PA(2:0/20:4(5E,8Z,12Z,14Z)-OH(11R)); PA(2:0/20:4(5Z,7E,11Z,14Z)-OH(9)); PA(2:0/20:4(5Z,8Z,10E,14Z)-OH(12S)); PA(2:0/20:4(5Z,8Z,11Z,13E)+=O(15)); PA(2:0/20:4(5Z,8Z,11Z,13E)-OH(15S)); PA(2:0/20:4(5Z,8Z,11Z,14Z)-OH(16R)); PA(2:0/20:4(5Z,8Z,11Z,14Z)-OH(17)); PA(2:0/20:4(5Z,8Z,11Z,14Z)-OH(18R)); PA(2:0/20:4(5Z,8Z,11Z,14Z)-OH(19S)); PA(2:0/20:4(5Z,8Z,11Z,14Z)-OH(20)); PA(2:0/20:4(6E,8Z,11Z,13E)-2OH(5S,15S)); PA(2:0/20:4(6E,8Z,11Z,14Z)+=O(5)); PA(2:0/20:4(6E,8Z,11Z,14Z)-OH(5S)); PA(2:0/20:4(6Z,8E,10E,14Z)-2OH(5S,12R)); PA(2:0/20:4(7E,9E,11Z,13E)-3OH(5S,6R,15S)); PA(2:0/20:5(5Z,8Z,10E,14Z,17Z)-OH(12)); PA(2:0/20:5(5Z,8Z,11Z,14Z,16E)-OH(18)); PA(2:0/20:5(5Z,8Z,11Z,14Z,16E)-OH(18R)); PA(2:0/20:5(6E,8Z,11Z,14Z,17Z)-OH(5)); PA(2:0/20:5(7Z,9Z,11E,13E,17Z)-3OH(5,6,15)); PA(2:0/22:5(4Z,7Z,10Z,13Z,19Z)-O(16,17)); PA(2:0/22:6(4Z,7Z,10Z,12E,16Z,19Z)-OH(14)); PA(2:0/22:6(4Z,7Z,10Z,13E,15E,19Z)-OH(17)); PA(2:0/22:6(4Z,7Z,11E,13Z,15E,19Z)-2OH(10S,17)); PA(2:0/22:6(4Z,8Z,10Z,13Z,16Z,19Z)-OH(7)); PA(2:0/22:6(5Z,7Z,10Z,13Z,16Z,19Z)-OH(4)); PA(2:0/22:6(5Z,8E,10Z,13Z,15E,19Z)-2OH(7S, 17S)); PA(2:0/5-iso PGF2VI); PA(2:0/6 keto-PGF1alpha); PA(2:0/LTE4); PA(2:0/PGD1); PA(2:0/PGD2); PA(2:0/PGE1); PA(2:0/PGE2); PA(2:0/PGF1alpha); PA(2:0/PGF2alpha); PA(2:0/PGJ2); PA(2:0/TXB2); PA(5-iso PGF2VI/10:0); PA(5-iso PGF2VI/12:0); PA(5-iso PGF2VI/13:0); PA(5-iso PGF2VI/14:0); PA(5-iso PGF2VI/14:1(9Z)); PA(5-iso PGF2VI/15:0); PA(5-iso PGF2VI/16:0); PA(5-iso PGF2VI/17:0); PA(5-iso PGF2VI/18:0); PA(5-iso PGF2VI/18:1(11Z)); PA(5-iso PGF2VI/18:1(9Z)); PA(5-iso PGF2VI/18:2(9Z,11Z)); PA(5-iso PGF2VI/18:2(9Z,12Z)); PA(5-iso PGF2VI/18:3(6Z,9Z,12Z)); PA(5-iso PGF2VI/18:3(9Z,12Z,15Z)); PA(5-iso PGF2VI/18:4(6Z,9Z,12Z,15Z)); PA(5-iso PGF2VI/19:0); PA(5-iso PGF2VI/19:2(10Z,13Z)); PA(5-iso PGF2VI/20:0); PA(5-iso PGF2VI/20:1(11Z)); PA(5-iso PGF2VI/20:2(11Z,14Z)); PA(5-iso PGF2VI/20:3(5Z,8Z,11Z)); PA(5-iso PGF2VI/20:3(8Z,11Z,14Z)); PA(5-iso PGF2VI/20:4(5Z,8Z,11Z,14Z))

Protein: Acylglycerol kinase, mitochondrial (gene AGK, UniProt Q53H12, HMDBP08704, locus 7q34); also called HsMuLK, MuLK, Multi-substrate lipid kinase, Multiple substrate lipid kinase, hAGK (part 11 of 13)